Cardiolipin Biosynthesis CL(i-16:0/17:0/18:0/i-24:0) (SMP0317915)

Organism: Mus musculus
Category: Metabolite Pathway / Metabolic

Description:
Cardiolipin (CL) is an important component of the inner mitochondrial membrane where it constitutes about 20% of the total lipid composition. It is essential for the optimal function of numerous enzymes that are involved in mitochondrial energy metabolism (Wikipedia). Cardiolipin biosynthesis occurs mainly in the mitochondria, but there also exists an alternative synthesis route for CDP-diacylglycerol that takes place in the endoplasmic reticulum. This second route may supplement this pathway. All membrane-localized enzymes are coloured dark green in the image. First, dihydroxyacetone phosphate (or glycerone phosphate) from glycolysis is used by the cytosolic enzyme glycerol-3-phosphate dehydrogenase [NAD(+)] to synthesize sn-glycerol 3-phosphate. Second, the mitochondrial outer membrane enzyme glycerol-3-phosphate acyltransferase esterifies an acyl-group to the sn-1 position of sn-glycerol 3-phosphate to form 1-acyl-sn-glycerol 3-phosphate (lysophosphatidic acid or LPA). Third, the enzyme 1-acyl-sn-glycerol-3-phosphate acyltransferase converts LPA into phosphatidic acid (PA or 1,2-diacyl-sn-glycerol 3-phosphate) by esterifying an acyl-group to the sn-2 position of the glycerol backbone. PA is then transferred to the inner mitochondrial membrane to continue cardiolipin synthesis. Fourth, magnesium-dependent phosphatidate cytidylyltransferase catalyzes the conversion of PA into CDP-diacylglycerol. Fifth, CDP-diacylglycerol--glycerol-3-phosphate 3-phosphatidyltransferase synthesizes phosphatidylglycerophosphate (PGP). Sixth, phosphatidylglycerophosphatase and protein-tyrosine phosphatase dephosphorylates PGP to form phosphatidylglycerol (PG). Last, cardiolipin synthase catalyzes the synthesis of cardiolipin by transferring a phosphatidyl group from a second CDP-diacylglycerol to PG. It requires a divalent metal cation cofactor.

Reactions among these elements:
1. Dihydroxyacetone phosphate + NADH => Glycerol 3-phosphate + NAD; catalysed by Glycerol-3-phosphate dehydrogenase [NAD(+)], cytoplasmic (Gpd1)

Proteins:
Glycerol-3-phosphate dehydrogenase [NAD(+)], cytoplasmic (Gpd1, P13707); Glycerol-3-phosphate dehydrogenase [NAD(+)], cytoplasmic (Gpd1, Q5DTS5); 1-Acyl-sn-glycerol-3-phosphate acyltransferase epsilon (Agpat5, Q9D1E8); 1-acyl-sn-glycerol-3-phosphate acyltransferase epsilon (Agpat5, Q8CGN6); Phosphatidate cytidylyltransferase 2 (Cds2, Q99L43); Phosphatidate cytidylyltransferase 2 (Cds2, Q6NSU1); CDP-diacylglycerol--glycerol-3-phosphate 3-phosphatidyltransferase, mitochondrial (Pgs1, Q8BHF7); CDP-diacylglycerol--glycerol-3-phosphate 3-phosphatidyltransferase, mitochondrial (Pgs1, Q8R4R7); Phosphatidylglycerophosphatase and protein-tyrosine phosphatase 1 (Ptpmt1, Q66GT5); Phosphatidylglycerophosphatase and protein-tyrosine phosphatase 1 (Ptpmt1, Q9D622); Glycerol-3-phosphate acyltransferase; Cardiolipin synthase

Genes in the diagram:
Gpam, Crls1

Metabolites:
Coenzyme A; Cytidine monophosphate; Cytidine triphosphate; Dihydroxyacetone phosphate; Glycerol 3-phosphate; Heptadecanoyl-CoA; Hydrogen Ion; Isohexadecanoyl-CoA; NAD; NADH; PG(16:0/16:0); Phosphate; Pyrophosphate; Water

References:
PMID 3027100, PMID 3755721, PMID 3015943, PMID 1721057, PMID 16682971, PMID 16141072